Cholesterol metabolism in Corynebacterium glutamicum ATCC 13032
Subsystem of eciCG875 (xueliang20/MPECMM), a genome-scale metabolic model of Corynebacterium glutamicum ATCC 13032. It holds 3 reactions.
The model file names no subsystems; reactions are grouped by the subsystem or pathway that their identifiers have in BiGG, VMH, KEGG or MetaCyc, so a group may be only a fragment of its pathway.

reaction | equation | compartment | EC | gene rule | PMID
FRTT: Farnesyltranstransferase | Isopentenyl diphosphate + Farnesyl diphosphate → Diphosphate + Geranylgeranyl diphosphate C20H33O7P2 | cytosol | 2.5.1.29 | - | - Closed in the default model.
FRTT_No1: Farnesyltranstransferase | Isopentenyl diphosphate [cytosol] + Farnesyl diphosphate [cytosol] + 1.91618e-05 prot_Q8NSP2 → Diphosphate [cytosol] + Geranylgeranyl diphosphate C20H33O7P2 [cytosol] | several | 2.5.1.29 | - | -
FRTT_No2: Farnesyltranstransferase | Isopentenyl diphosphate [cytosol] + Farnesyl diphosphate [cytosol] + 2.13299e-05 prot_Q8NNM1 → Diphosphate [cytosol] + Geranylgeranyl diphosphate C20H33O7P2 [cytosol] | several | 2.5.1.29 | - | -